Aminoacyl-tRNA biosynthesis in Francisella tularensis subsp. tularensis str. SCHU S4 substr. NR-28534
Subsystem of 1341656.4 (emmamglass/Bacterial_Pathogens_GENRE_Database), a genome-scale metabolic model of Francisella tularensis subsp. tularensis str. SCHU S4 substr. NR-28534. It holds 20 reactions and 29 genes.
The model file names no subsystems; reactions are grouped by the subsystem or pathway that their identifiers have in BiGG, VMH, KEGG or MetaCyc, so a group may be only a fragment of its pathway.
Identifiers like ftu:FTT_0192 are KEGG genes, often of other species, which seem to stand in for this genome's matching genes.

1. L-Lysine:tRNALys ligase (AMP-forming), EC 6.1.1.6
   ATP + L-Lysine + tRNA(Lys) <=> PPi + AMP + L-Lysyl-tRNA  (cytosol)
   Genes: ftu:FTT_0192 or baj:BCTU_284

2. L-Serine:tRNA(Ser) ligase (AMP-forming), EC 6.1.1.11
   tRNA(Ser) + ATP + L-Serine <=> L-Seryl-tRNA(Ser) + PPi + AMP + 2 H+  (cytosol)
   Genes: ftu:FTT_1330

3. L-Cysteine:tRNA(Cys) ligase (AMP-forming), EC 6.1.1.16
   tRNA(Cys) + ATP + L-Cysteine <=> L-Cysteinyl-tRNA(Cys) + PPi + AMP + H+  (cytosol)
   Genes: ftu:FTT_1616 or gdi:GDI2199

4. L-Tryptophan -tRNA(Trp) ligase (AMP-forming), EC 6.1.1.2
   tRNA(Trp) + ATP + L-Tryptophan <=> L-Tryptophanyl-tRNA(Trp) + PPi + AMP + H+  (cytosol)
   Genes: ftu:FTT_1488

5. Histidyl-tRNA synthetase, EC 6.1.1.21
   L-Histidine + tRNA(His) + ATP <=> L-Histidyl-tRNA(His) + PPi + AMP + H+  (cytosol)
   Genes: ftu:FTT_0052

6. L-Proline:tRNA(Pro) ligase (AMP-forming), EC 6.1.1.15
   tRNA(Pro) + ATP + L-Proline <=> L-Prolyl-tRNA(Pro) + PPi + AMP + 2 H+  (cytosol)
   Genes: ftu:FTT_1412 or arh:AHiyo8_14170

7. Alanine---Trna Ligase, EC 6.1.1.7
   tRNA(Ala) + ATP + L-Alanine <=> L-Alanyl-tRNA + PPi + AMP + H+  (cytosol)
   Genes: ftu:FTT_1096c

8. Isoleucyl-tRNA synthetase, EC 6.1.1.5
   L-Isoleucine + tRNA(Ile) + ATP <=> L-Isoleucyl-tRNA(Ile) + PPi + AMP + H+  (cytosol)
   Genes: ftu:FTT_0915c or mos:AXE82_03915 or gxl:H845_2502

9. Glycine:tRNA(Gly) ligase (AMP-forming), EC 6.1.1.14
   tRNA(Gly) + ATP + Glycine <=> Glycyl-tRNA(Gly) + PPi + AMP + H+  (cytosol)
   Genes: ftq:RO31_0472 or ftu:FTT_0764

10. L-Phenylalanine:tRNA(Ala) ligase (AMP-forming), EC 6.1.1.20
   tRNA(Phe) + ATP + L-Phenylalanine <=> L-Phenylalanyl-tRNA(Phe) + PPi + AMP + H+  (cytosol)
   Genes: ftu:FTT_1002c or ftu:FTT_1003c

11. L-Threonine:tRNA(Thr) ligase (AMP-forming), EC 6.1.1.3
   tRNA(Thr) + ATP + L-Threonine <=> L-Threonyl-tRNA(Thr) + PPi + AMP + 2 H+  (cytosol)
   Genes: ftu:FTT_0817

12. Arginyl-tRNA synthetase, EC 6.1.1.19
   tRNA(Arg) + ATP + L-Arginine <=> L-Arginyl-tRNA + PPi + AMP + H+  (cytosol)
   Genes: ftu:FTT_0466c

13. L-Methionine:tRNAMet ligase (AMP-forming), EC 6.1.1.10
   tRNA(Met) + ATP + L-Methionine <=> PPi + AMP + H+ + L-Methionyl-tRNA  (cytosol)
   Genes: ftu:FTT_1290

14. L-Leucine:tRNA(Leu) ligase (AMP-forming), EC 6.1.1.4
   tRNA(Leu) + ATP + L-Leucine <=> L-Leucyl-tRNA + PPi + AMP + H+  (cytosol)
   Genes: ftu:FTT_0990

15. L-Tyrosine:tRNA(Tyr) ligase (AMP-forming), EC 6.1.1.1
   tRNA(Tyr) + ATP + L-Tyrosine <=> L-Tyrosyl-tRNA(Tyr) + PPi + AMP + H+  (cytosol)
   Genes: mbc:MYB_02065 or ftw:FTW_1035

16. Aspartyl-tRNA synthetase, EC 6.1.1.12, 6.1.1.23
   tRNA(Asp) + ATP + L-Aspartate <=> L-Aspartyl-tRNA(Asp) + PPi + AMP + H+  (cytosol)
   Genes: ftu:FTT_0007

17. L-Valine:tRNAVal ligase (AMP-forming), EC 6.1.1.9
   tRNA(Val) + ATP + L-Valine <=> L-Valyl-tRNA(Val) + PPi + AMP + H+  (cytosol)
   Genes: ftu:FTT_0299

18. Glu-Trna(Gln):L-Glutamine Amido-Ligase(Adp-Forming), EC 6.3.5.7
   Glu-tRNA(Gln) + H2O + ATP + L-Glutamine <=> Gln-tRNA(Gln) + ADP + Phosphate + L-Glutamate + H+  (cytosol)
   Genes: ftu:FTT_0020 or ftu:FTT_0019 or ftu:FTT_0021

19. Asp-tRNA(Asn):L-glutamine amido-ligase (ADP-forming), EC 6.3.5.6
   Asn-tRNA(Asn) + ADP + Phosphate + L-Glutamate + 2 H+ <=> Asp-tRNA(Asn) + H2O + ATP + L-Glutamine  (cytosol)
   Genes: ftu:FTT_0020 or ftu:FTT_0019 or ftu:FTT_0021

20. L-Glutamine:tRNA(Gln) ligase (AMP-forming), EC 6.1.1.18
   tRNA(Gln) + ATP + L-Glutamine <=> Gln-tRNA(Gln) + PPi + AMP + H+  (cytosol)
   Genes: ftu:FTT_0448c